Pathway: Pyrimidine metabolism - Streptomyces sp. MOE7
KEGG pathway stro00240
Organism: Streptomyces sp. MOE7 (Prokaryotes > Bacteria > Actinomycetota > Streptomyces)
The steps and any description are KEGG's general ones. This genome's genes are matched to them by orthology.
Class: Metabolism > Nucleotide metabolism

Pyrimidine ribonucleotide biosynthesis, UMP => UDP/UTP,CDP/CTP (module M00052, complete in this genome)
1) UMP <=> UDP. ATP + UMP <=> ADP + UDP (R00158, EC 2.7.4.22). Catalysed by uridylate kinase: STRMOE7_27580.
2) UDP <=> UTP. ATP + UDP <=> ADP + UTP (R00156, EC 2.7.4.6). Catalysed by nucleoside-diphosphate kinase: STRMOE7_13850.
3) UTP => CTP. ATP + UTP + Ammonia <=> ADP + Orthophosphate + CTP (R00571, EC 6.3.4.2). Catalysed by CTP synthase: STRMOE7_09715. Alternatively: ATP + UTP + L-Glutamine + H2O <=> ADP + Orthophosphate + CTP + L-Glutamate (R00573, EC 6.3.4.2). Catalysed by CTP synthase: STRMOE7_09715.
4) CTP <=> CDP. ATP + CDP <=> ADP + CTP (R00570, EC 2.7.4.6). Catalysed by nucleoside-diphosphate kinase: STRMOE7_13850.

Deoxyribonucleotide biosynthesis, ADP/GDP/CDP/UDP => dATP/dGTP/dCTP/dUTP (module M00053, complete in this genome)
1) ADP => dADP. dADP + Thioredoxin disulfide + H2O <=> Thioredoxin + ADP (R02017, EC 1.17.4.1). Catalysed by ribonucleoside-diphosphate reductase alpha chain: STRMOE7_28265, STRMOE7_25705; ribonucleoside-diphosphate reductase beta chain: STRMOE7_25700.
2) dADP => dATP. ATP + dADP <=> ADP + dATP (R01137, EC 2.7.4.6). Catalysed by nucleoside-diphosphate kinase: STRMOE7_13850.
3) New starting compound: GDP => dGDP. dGDP + Thioredoxin disulfide + H2O <=> GDP + Thioredoxin (R02019, EC 1.17.4.1). Catalysed by ribonucleoside-diphosphate reductase alpha chain: STRMOE7_28265, STRMOE7_25705; ribonucleoside-diphosphate reductase beta chain: STRMOE7_25700.
4) dGDP => dGTP. ATP + dGDP <=> ADP + dGTP (R01857, EC 2.7.4.6). Catalysed by nucleoside-diphosphate kinase: STRMOE7_13850.
5) New starting compound: CDP => dCDP. dCDP + Thioredoxin disulfide + H2O <=> Thioredoxin + CDP (R02024, EC 1.17.4.1). Catalysed by ribonucleoside-diphosphate reductase alpha chain: STRMOE7_28265, STRMOE7_25705; ribonucleoside-diphosphate reductase beta chain: STRMOE7_25700.
6) dCDP <=> dCTP. ATP + dCDP <=> ADP + dCTP (R02326, EC 2.7.4.6). Catalysed by nucleoside-diphosphate kinase: STRMOE7_13850.
7) New starting compound: UDP => dUDP. dUDP + Thioredoxin disulfide + H2O <=> Thioredoxin + UDP (R02018, EC 1.17.4.1). Catalysed by ribonucleoside-diphosphate reductase alpha chain: STRMOE7_28265, STRMOE7_25705; ribonucleoside-diphosphate reductase beta chain: STRMOE7_25700.
8) dUDP <=> dUTP. ATP + dUDP <=> ADP + dUTP (R02331, EC 2.7.4.6). Catalysed by nucleoside-diphosphate kinase: STRMOE7_13850.

Pyrimidine degradation, uracil => beta-alanine, thymine => 3-aminoisobutanoate (module M00046, partly present)
1) Uracil <=> 5,6-Dihydrouracil. Reaction R00978 or R00977. No gene is listed for this step.
2) 5,6-Dihydrouracil <=> 3-Ureidopropionate. 5,6-Dihydrouracil + H2O <=> 3-Ureidopropionate (R02269, EC 3.5.2.2). Catalysed by dihydropyrimidinase: STRMOE7_30945.
3) 3-Ureidopropionate => beta-Alanine. 3-Ureidopropionate + H2O <=> beta-Alanine + CO2 + Ammonia (R00905, EC 3.5.1.6). Catalysed by beta-ureidopropionase: STRMOE7_30930.
4) New starting compound: Thymine <=> (R)-5,6-Dihydrothymine. Reaction R01415 or R11026. No gene is listed for this step.
5) (R)-5,6-Dihydrothymine <=> (R)-3-Ureidoisobutyrate. (R)-5,6-Dihydrothymine + H2O <=> (R)-3-Ureidoisobutyrate (R03055, EC 3.5.2.2). Catalysed by dihydropyrimidinase: STRMOE7_30945.
6) (R)-3-Ureidoisobutyrate => (R)-3-Amino-2-methylpropanoate. (R)-3-Ureidoisobutyrate + H2O <=> (R)-3-Amino-2-methylpropanoate + CO2 + Ammonia (R04666, EC 3.5.1.6). Catalysed by beta-ureidopropionase: STRMOE7_30930.

Pyrimidine deoxyribonucleotide biosynthesis, UDP => dTTP (module M00938, partly present)
1) UDP => dUDP. Reaction R02018 (STRMOE7_28265, STRMOE7_25705, STRMOE7_25700), as in step 7 of module M00053.
2) dUDP <=> dUTP. Reaction R02331 (STRMOE7_13850), as in step 8 of module M00053.
3) dUTP => dUMP. Reaction R02100. No gene is listed for this step.
4) dUMP => dTMP. 5,10-Methylenetetrahydrofolate + dUMP + NADPH + H+ <=> Tetrahydrofolate + dTMP + NADP+ (R06613, EC 2.1.1.148). Catalysed by thymidylate synthase (FAD): STRMOE7_27970.
5) dTMP => dTDP. Reaction R02094. No gene is listed for this step.
6) dTDP <=> dTTP. ATP + dTDP <=> ADP + dTTP (R02093, EC 2.7.4.6). Catalysed by nucleoside-diphosphate kinase: STRMOE7_13850.

Further reactions
- L-Glutamine => Carbamoyl phosphate. 2 ATP + L-Glutamine + HCO3- + H2O <=> 2 ADP + Orthophosphate + L-Glutamate + Carbamoyl phosphate (R00575, EC 6.3.5.5). Catalysed by carbamoyl-phosphate synthase large subunit: carB (STRMOE7_07965); carbamoyl-phosphate synthase small subunit: STRMOE7_07970.
- Carbamoyl phosphate => N-Carbamoyl-L-aspartate. Carbamoyl phosphate + L-Aspartate <=> Orthophosphate + N-Carbamoyl-L-aspartate (R01397, EC 2.1.3.2). Catalysed by aspartate carbamoyltransferase catalytic subunit: STRMOE7_07985.
- N-Carbamoyl-L-aspartate <=> (S)-Dihydroorotate. (S)-Dihydroorotate + H2O <=> N-Carbamoyl-L-aspartate (R01993, EC 3.5.2.3). Catalysed by dihydroorotase: STRMOE7_07980.
- (S)-Dihydroorotate <=> Orotate. (S)-Dihydroorotate + Quinone <=> Orotate + Hydroquinone (R01868, EC 1.3.5.2). Catalysed by dihydroorotate dehydrogenase: STRMOE7_07960.
- Orotate + 5-Phospho-alpha-D-ribose 1-diphosphate <=> Orotidine 5'-phosphate. Orotidine 5'-phosphate + Diphosphate <=> Orotate + 5-Phospho-alpha-D-ribose 1-diphosphate (R01870, EC 2.4.2.10). Catalysed by orotate phosphoribosyltransferase: STRMOE7_18800.
- 3-Oxopropanoate => 3-Hydroxypropanoate. 3-Hydroxypropanoate + NADP+ <=> 3-Oxopropanoate + NADPH + H+ (R09289, EC 1.1.1.-). Catalysed by 3-hydroxypropanoate dehydrogenase: STRMOE7_24975, STRMOE7_18925.
- Uracil => UMP. UMP + Diphosphate <=> Uracil + 5-Phospho-alpha-D-ribose 1-diphosphate (R00966, EC 2.4.2.9). Catalysed by uracil phosphoribosyltransferase: STRMOE7_20885; pyrimidine operon attenuation protein / uracil phosphoribosyltransferase: STRMOE7_07990.
- UMP => Uridine. UMP + H2O <=> Uridine + Orthophosphate (R00963, EC 3.1.3.5). Catalysed by 5'-nucleotidase: STRMOE7_08410; 5'-nucleotidase: STRMOE7_14795; 5'-nucleotidase / UDP-sugar diphosphatase: STRMOE7_28760.
- Uridine => UMP. ATP + Uridine <=> ADP + UMP (R00964, EC 2.7.1.48). Catalysed by uridine kinase: STRMOE7_24335, STRMOE7_03785.
- Uridine => UMP. UTP + Uridine <=> UDP + UMP (R00967). Catalysed by uridine kinase: STRMOE7_24335, STRMOE7_03785.
- Uridine => UMP. GTP + Uridine <=> GDP + UMP (R00968, EC 2.7.1.48). Catalysed by uridine kinase: STRMOE7_24335, STRMOE7_03785.
- Uridine => UMP. ITP + Uridine <=> IDP + UMP (R00970). Catalysed by uridine kinase: STRMOE7_24335, STRMOE7_03785.
- Uridine => Uracil. Uridine + H2O <=> Uracil + D-Ribose (R01080, EC 3.2.2.3). Catalysed by inosine/uridine nucleosidase: rihB (STRMOE7_33715).
- Uridine => UMP. dGTP + Uridine <=> dGDP + UMP (R01880). Catalysed by uridine kinase: STRMOE7_24335, STRMOE7_03785.
- Uridine => UMP. dTTP + Uridine <=> dTDP + UMP (R02097). Catalysed by uridine kinase: STRMOE7_24335, STRMOE7_03785.
- Uridine => UMP. dCTP + Uridine <=> dCDP + UMP (R02327). Catalysed by uridine kinase: STRMOE7_24335, STRMOE7_03785.
- Uridine => UMP. dUTP + Uridine <=> dUDP + UMP (R02332). Catalysed by uridine kinase: STRMOE7_24335, STRMOE7_03785.
- dUMP => Deoxyuridine. dUMP + H2O <=> Deoxyuridine + Orthophosphate (R02102, EC 3.1.3.5). Catalysed by 5'-nucleotidase: STRMOE7_08410; 5'-nucleotidase: STRMOE7_14795; 5'-nucleotidase / UDP-sugar diphosphatase: STRMOE7_28760.
- Deoxyuridine => dUMP. ATP + Deoxyuridine <=> ADP + dUMP (R02099, EC 2.7.1.21). Catalysed by thymidine kinase: STRMOE7_28485.
- Deoxyuridine <=> Uracil. Deoxyuridine + Orthophosphate <=> Uracil + 2-Deoxy-D-ribose 1-phosphate (R02484, EC 2.4.2.4). Catalysed by thymidine phosphorylase: STRMOE7_24245.
- dTMP => Thymidine. dTMP + H2O <=> Thymidine + Orthophosphate (R01569, EC 3.1.3.5). Catalysed by 5'-nucleotidase: STRMOE7_08410; 5'-nucleotidase: STRMOE7_14795; 5'-nucleotidase / UDP-sugar diphosphatase: STRMOE7_28760.
- Thymidine => dTMP. ATP + Thymidine <=> ADP + dTMP (R01567, EC 2.7.1.21). Catalysed by thymidine kinase: STRMOE7_28485.
- Thymidine <=> Thymine + 2-Deoxy-D-ribose 1-phosphate. Thymidine + Orthophosphate <=> Thymine + 2-Deoxy-D-ribose 1-phosphate (R01570, EC 2.4.2.4). Catalysed by thymidine phosphorylase: STRMOE7_24245.
- dTTP => dTMP. dTTP + H2O <=> dTMP + Diphosphate (R11323, EC 3.6.1.-). Catalysed by nucleoside triphosphate pyrophosphatase: STRMOE7_24440.
- UTP => UMP. UTP + H2O <=> UMP + Diphosphate (R00662, EC 3.6.1.-). Catalysed by nucleoside triphosphate pyrophosphatase: STRMOE7_24440.
- CTP => CMP. CTP + H2O <=> CMP + Diphosphate (R00515, EC 3.6.1.-). Catalysed by nucleoside triphosphate pyrophosphatase: STRMOE7_24440.
- Cytosine => Uracil. Cytosine + H2O <=> Uracil + Ammonia (R00974, EC 3.5.4.1). Catalysed by cytosine/creatinine deaminase: STRMOE7_17785; cytosine/creatinine deaminase: STRMOE7_18210.
- Cytidine => CMP. ATP + Cytidine <=> ADP + CMP (R00513, EC 2.7.1.48). Catalysed by uridine kinase: STRMOE7_24335, STRMOE7_03785.
- CMP => Cytidine. CMP + H2O <=> Cytidine + Orthophosphate (R00511, EC 3.1.3.5). Catalysed by 5'-nucleotidase: STRMOE7_08410; 5'-nucleotidase: STRMOE7_14795; 5'-nucleotidase / UDP-sugar diphosphatase: STRMOE7_28760.
- Cytidine => CMP. UTP + Cytidine <=> UDP + CMP (R00516). Catalysed by uridine kinase: STRMOE7_24335, STRMOE7_03785.
- CMP <=> CDP. ATP + CMP <=> ADP + CDP (R00512, EC 2.7.4.25). Catalysed by CMP/dCMP kinase: STRMOE7_09640, STRMOE7_21190.
- dCMP => Deoxycytidine. dCMP + H2O <=> Deoxycytidine + Orthophosphate (R01664, EC 3.1.3.5). Catalysed by 5'-nucleotidase: STRMOE7_08410; 5'-nucleotidase: STRMOE7_14795; 5'-nucleotidase / UDP-sugar diphosphatase: STRMOE7_28760.
- dCMP <=> dCDP. ATP + dCMP <=> ADP + dCDP (R01665, EC 2.7.4.25). Catalysed by CMP/dCMP kinase: STRMOE7_09640, STRMOE7_21190.
- 2'-Deoxy-5-hydroxymethylcytidine-5'-diphosphate => 2'-Deoxy-5-hydroxymethylcytidine-5'-triphosphate. 2'-Deoxy-5-hydroxymethylcytidine-5'-diphosphate + ATP <=> 2'-Deoxy-5-hydroxymethylcytidine-5'-triphosphate + ADP (R00139, EC 2.7.4.6). Catalysed by nucleoside-diphosphate kinase: STRMOE7_13850.
- Deoxycytidine => Deoxyuridine. Deoxycytidine + H2O <=> Deoxyuridine + Ammonia (R02485, EC 3.5.4.5). Catalysed by cytidine deaminase: STRMOE7_24240.
- dCTP => dUTP. dCTP + H2O <=> dUTP + Ammonia (R02325, EC 3.5.4.13). Catalysed by dCTP deaminase: STRMOE7_28750, STRMOE7_28755, STRMOE7_18910.
- Cytidine => CMP. GTP + Cytidine <=> GDP + CMP (R00517, EC 2.7.1.48). Catalysed by uridine kinase: STRMOE7_24335, STRMOE7_03785.
- Cytidine => CMP. dATP + Cytidine <=> dADP + CMP (R01548). Catalysed by uridine kinase: STRMOE7_24335, STRMOE7_03785.
- Cytidine => Uridine. Cytidine + H2O <=> Uridine + Ammonia (R01878, EC 3.5.4.5). Catalysed by cytidine deaminase: STRMOE7_24240.
- Cytidine => CMP. dGTP + Cytidine <=> dGDP + CMP (R02091). Catalysed by uridine kinase: STRMOE7_24335, STRMOE7_03785.
- Cytidine => CMP. dCTP + Cytidine <=> dCDP + CMP (R02371). Catalysed by uridine kinase: STRMOE7_24335, STRMOE7_03785.
- Cytidine => CMP. dUTP + Cytidine <=> dUDP + CMP (R02372). Catalysed by uridine kinase: STRMOE7_24335, STRMOE7_03785.
- 5-Methylcytosine => Thymine. 5-Methylcytosine + H2O <=> Thymine + Ammonia (R01411, EC 3.5.4.1). Catalysed by cytosine/creatinine deaminase: STRMOE7_17785; cytosine/creatinine deaminase: STRMOE7_18210.
- 2',3'-Cyclic UMP => 3'-UMP. 2',3'-Cyclic UMP + H2O <=> 3'-UMP (R03538, EC 3.1.4.16). Catalysed by 2',3'-cyclic-nucleotide 2'-phosphodiesterase / 3'-nucleotidase: STRMOE7_10815.
- 3'-UMP => Uridine. 3'-UMP + H2O <=> Uridine + Orthophosphate (R01877, EC 3.1.3.6). Catalysed by 2',3'-cyclic-nucleotide 2'-phosphodiesterase / 3'-nucleotidase: STRMOE7_10815.
- 2',3'-Cyclic CMP => 3'-CMP. 2',3'-Cyclic CMP + H2O <=> 3'-CMP (R03929, EC 3.1.4.16). Catalysed by 2',3'-cyclic-nucleotide 2'-phosphodiesterase / 3'-nucleotidase: STRMOE7_10815.
- 3'-CMP => Cytidine. 3'-CMP + H2O <=> Cytidine + Orthophosphate (R02370, EC 3.1.3.6). Catalysed by 2',3'-cyclic-nucleotide 2'-phosphodiesterase / 3'-nucleotidase: STRMOE7_10815.

Modules complete in this genome
- Pyrimidine ribonucleotide biosynthesis, UMP => UDP/UTP,CDP/CTP (M00052)
- Deoxyribonucleotide biosynthesis, ADP/GDP/CDP/UDP => dATP/dGTP/dCTP/dUTP (M00053)
